Reactions with no subsystem in Lactococcus lactis subsp lactis YF11
Subsystem of AGORA2 Lactococcus lactis subsp lactis YF11, a genome-scale metabolic model of Lactococcus lactis subsp lactis YF11, version 2.01. It holds 1 reaction.

- 0.0079397 10-Formyltetrahydrofolate + 0.0079397 2-Demethylmenaquinone 8 + 0.0079397 5-Methyltetrahydrofolate + 0.0079397 acyl carrier protein + 0.0018061 Peptidoglycan polymer (n subunits) + 0.0079397 Adenosylcobalamin + 0.0018061 Anteisoheptadecanoyllipoteichoic acid (n=24), linked, unsubstituted + 0.0018061 Anteisoheptadecanoyllipoteichoic acid (n=24), linked, N-acetyl-D-glucosamine + 0.0018061 Anteisoheptadecanoyllipoteichoic acid (n=24), linked, D-alanine substituted + 0.0018061 Anteisoheptadecanoyllipoteichoic acid (n=24), linked, glucose substituted + 0.26756 L-alanine + 0.0079397 S-Adenosyl-L-methionine + 0.1934 L-arginine + 0.14833 L-asparagine + 0.14833 L-aspartate + 41.2914 ATP + 0.0079397 calcium(2+) + 0.0079397 Chloride + 0.0085871 cardiolipin (tetraoctadecanoyl, n-C18:0) + 0.0085871 cardiolipin (14-methyl-hexadecanoyl, anteiso-C17) + 0.0085871 cardiolipin (15-methyl-hexadecanoyl, iso-C17) + 0.0079397 CoA + 0.0079397 Co2+ + 0.026124 CTP + 0.0079397 Cu2+ + 0.056954 L-cysteine + 0.017497 dATP + 0.0093803 dCTP + 0.0093803 dGTP + DNA replication + 0.017497 dTTP + 0.0079397 FAD + 0.0079397 Fe2+ + 0.0079397 Fe3+ + 0.261 L-glutamine + 0.261 L-glutamate + 0.40933 Glycine + 0.0018061 glycerol teichoic acid (n=45), linked, unsubstituted + 0.0018061 glycerol teichoic acid (n=45), linked, D-ala substituted + 0.0018061 glycerol teichoic acid (n=45), linked, glucose substituted + 0.0079397 Reduced glutathione + 0.042403 GTP + 41.257 H+ + 0.081948 L-histidine + 0.0018061 Isoheptadecanoyllipoteichoic acid (n=24), linked, unsubstituted + 0.0018061 Isoheptadecanoyllipoteichoic acid (n=24), linked, N-acetyl-D-glucosamine + 0.0018061 Isoheptadecanoyllipoteichoic acid (n=24), linked, D-alanine substituted + 0.0018061 Isoheptadecanoyllipoteichoic acid (n=24), linked, glucose substituted + 0.27043 L-isoleucine + 0.0079397 potassium + 0.34746 L-leucine + 0.3237 L-lysine + 0.1135 L-methionine + 0.0079397 magnesium + 0.0079397 Mn2+ + 0.0079397 Menaquinone 8 + 0.0079397 NAD+ + 0.0079397 NADP+ + 0.0085871 phosphatidylethanolamine (dioctadecanoyl, n-C18:0) + 0.0085871 Phosphatidylethanolamine (14-methyl-hexadecanoyl, anteiso-C17) + 0.0085871 Phosphatidylethanolamine (15-methyl-hexadecanoyl, iso-C17) + 0.0085871 Phosphatidylglycerol (dioctadecanoyl, n-C18:0) + 0.0085871 Phosphatidylglycerol (14-methyl-hexadecanoyl, anteiso-C17) + 0.0085871 Phosphatidylglycerol (15-methyl-hexadecanoyl, iso-C17) + 0.17619 L-phenylalanine + 0.0079397 Protoheme + 0.16103 L-proline + Protein biosynthesis + 0.0079397 Putrescine + 0.0079397 Pyridoxal 5-phosphate + 0.0079397 Ubiquinone-8 + 0.0079397 Riboflavin + RNA transcription + 0.21675 L-serine + 0.0079397 Siroheme + 0.0079397 sulfate + 0.0079397 Spermidine + 0.0018061 Stearoyllipoteichoic acid (n=24), linked, unsubstituted + 0.0018061 Stearoyllipoteichoic acid (n=24), linked, N-acetyl-D-glucosamine + 0.0018061 Stearoyllipoteichoic acid (n=24), linked, D-alanine substituted + 0.0018061 Stearoyllipoteichoic acid (n=24), linked, glucose substituted + 0.0018061 minor teichoic acid (acetylgalactosamine glucose phosphate, n=30) + 0.0079397 5,6,7,8-Tetrahydrofolate + 0.0079397 Thiamine diphosphate + 0.18684 L-threonine + 0.054496 L-tryptophan + 0.11104 L-tyrosine + 0.0018061 Undecaprenyl diphosphate + 0.028225 UTP + 0.30772 L-valine + 0.0079397 Zinc -> 0.0072242 Peptidoglycan polymer (n-1 subunits) + 41.257 ADP + 0.0079397 apoprotein + Produced biomass + 0.0079397 Cobinamide + 0.0079397 5,6-Dimethylbenzimidazole + 45.354 H2O + 41.2491 phosphate + 0.1849 Diphosphate in the cytoplasm. bio1, no gene assigned.